One subsystem of Sinorhizobium_meliloti_1021_SEED_model (Unsaif/metabolic_modelling_advancements), a genome-scale metabolic model of Sinorhizobium meliloti 1021: 7 reactions and 7 genes.
The model file names no subsystems; reactions are grouped by the subsystem or pathway that their identifiers have in BiGG, VMH, KEGG or MetaCyc, so a group may be only a fragment of its pathway.

1. 1-Deoxy-D-xylulose-5-phosphate pyruvate-lyase (carboxylating), EC 2.2.1.7
   Glyceraldehyde3-phosphate + H+ + Pyruvate → 1-deoxy-D-xylulose5-phosphate + CO2  (cytosol_0)
   Genes: smc00972

2. glycine oxidase, EC 1.4.3.19
   Glycine → 3 H+ + Iminoglycine  (cytosol_0)
   Genes: smb20877 or smb20616

3. ATP:4-amino-5-hydroxymethyl-2-methylpyrimidine 5-phosphotransferase, EC 2.7.1.49
   ATP + Toxopyrimidine ⇌ 4-Amino-5-phosphomethyl-2-methylpyrimidine + ADP  (cytosol_0)
   Genes: smb20962

4. ATP:4-amino-2-methyl-5-phosphomethylpyrimidine phosphotransferase, EC 2.7.4.7
   ATP + 4-Amino-5-phosphomethyl-2-methylpyrimidine ⇌ 4-Amino-2-methyl-5-diphosphomethylpyrimidine + ADP  (cytosol_0)
   Genes: smb20962

5. 2-Methyl-4-amino-5-hydroxymethylpyrimidine-diphosphate:4-methyl-5-, EC 2.5.1.3
   H+ + 4-Amino-2-methyl-5-diphosphomethylpyrimidine + 4-Methyl-5--2-phosphoethyl-thiazole ⇌ Thiamine phosphate + PPi  (cytosol_0)
   Genes: smc03996 or smb20618

6. ATP:thiamin-phosphate phosphotransferase, EC 2.7.4.16
   Thiamine phosphate + ATP → ADP + TPP  (cytosol_0)
   Genes: unknown gene

7. ATP:thiamin pyrophosphotransferase, EC 2.7.6.2
   ATP + Thiamin ⇌ AMP + TPP  (cytosol_0)
   Genes: smc03867

Genes: smc00972, smb20877, smb20616, smb20962, smc03996, smb20618, smc03867

Subsystem: Thiamine metabolism